AGORA2 Enterococcus faecalis B3196: Pentose and glucuronate interconversions
Organism: Enterococcus faecalis B3196
7 reactions and 9 genes.

- L-arabinitol + NADP+ <-> L-arabinose + H+ + NADPH in the cytosol. L-arabinitol:NADP oxidoreductase (EC 1.1.1.21), encoded by SOY_RS08940 or SOY_RS06385. MetaNetX MNXR757.
- D-Mannonate -> 2-Dehydro-3-deoxy-D-gluconate + H2O in the cytosol. D-mannonate hydrolyase (EC 4.2.1.8), encoded by SOY_RS18525. MetaNetX MNXR3617.
- 2-Dehydro-3-deoxy-D-gluconate + ATP -> 2-Dehydro-3-deoxy-D-gluconate 6-phosphate + ADP + H+ in the cytosol. 2-dehydro-3-deoxygluconokinase (EC 2.7.1.178, 2.7.1.45), encoded by SOY_RS14355 or SOY_RS20390.
- L-Ribulose 5-phosphate <-> L-Xylulose 5-phosphate in the cytosol. L-ribulose-5-phosphate 3-epimerase (EC 5.1.3.22, 5.-.-.-), encoded by 1157396.3.3043_38.peg. MetaNetX MNXR5347.
- L-Ribulose 5-phosphate <-> D-xylulose 5-phosphate(2-) in the cytosol. L-ribulose-phosphate 4-epimerase (EC 5.1.3.4), encoded by SOY_RS08910. MetaNetX MNXR4588.
- ATP + L-xylulose <-> ADP + H+ + L-Xylulose 1-phosphate in the cytosol. Rhamnulokinase (EC 2.7.1.5), encoded by SOY_RS20430. MetaNetX MNXR73818.
- aldehydo-D-xylose <-> D-xylulose in the cytosol. xylose isomerase (EC 5.3.1.5), encoded by SOY_RS06035. MetaNetX MNXR93714.